AGORA2 Bacillus megaterium QM B1551: genome-scale metabolic model of Bacillus megaterium QM B1551 (version 2.01)
AGORA2 reconstructs the metabolism of human-associated microbes: drafts from KBase/ModelSEED refined with the DEMETER pipeline (Heinken et al. 2023, PMID 36658342).

The model has 1616 reactions, 1319 metabolites and 1264 genes. Metabolites by compartment: cytosol 1129, extracellular space 190.

Subsystems (reactions, genes):
- Transport, extracellular: 221, 231
- Exchange/demand reaction: 202, 117
- Glycerophospholipid metabolism: 181, 45
- Fatty acid synthesis: 144, 38
- Cell wall biosynthesis: 69, 39
- Nucleotide interconversion: 53, 36
- Valine, leucine, and isoleucine metabolism: 39, 42
- Glycolysis/gluconeogenesis: 36, 47
- Arginine and proline metabolism: 32, 55
- Methionine and cysteine metabolism: 32, 30
- Pentose phosphate pathway: 27, 41
- Citric acid cycle: 26, 23
- Vitamin B12 metabolism: 25, 18
- Folate metabolism: 23, 20
- Glycine, serine, alanine, and threonine metabolism: 23, 28
- Pyrimidine synthesis: 23, 17
- Reactions with no subsystem: 22, 40
- Ubiquinone and other terpenoid-quinone biosynthesis: 20, 11
- Pyruvate metabolism: 18, 33
- Peptide metabolism: 18, 7
- Glyoxylate and dicarboxylate metabolism: 17, 21
- Histidine metabolism: 17, 25
- Starch and sucrose metabolism: 15, 10
- Tryptophan metabolism: 14, 18
- Butanoate metabolism: 14, 29
- NAD metabolism: 14, 16
- Pyrimidine catabolism: 14, 10
- Terpenoid backbone biosynthesis: 14, 10
- Purine catabolism: 11, 14
- Glutamate metabolism: 11, 16
- Aminosugar metabolism: 11, 16
- Purine synthesis: 11, 13
- Thiamine metabolism: 11, 12
- Phenylalanine metabolism: 11, 16
- Pentose and glucuronate interconversions: 10, 12
- CoA synthesis: 10, 11
- Alanine and aspartate metabolism: 10, 19
- Vitamin B2 metabolism: 10, 14
- Heme synthesis: 10, 12
- Fructose and mannose metabolism: 10, 12
- Inositol phosphate metabolism: 9, 17
- Drug metabolism: 8, 10
- Fatty acid oxidation: 8, 14
- Propanoate metabolism: 7, 13
- Lysine metabolism: 7, 9
- Urea cycle: 7, 10
- Galactose metabolism: 7, 17
- Tyrosine metabolism: 6, 15
- Plant polysaccharide degradation: 6, 5
- Unassigned: 6, 4
- Biotin metabolism: 5, 11
- Cholesterol metabolism: 5, 5
- Sulfur metabolism: 5, 14
- Vitamin B6 metabolism: 4, 8
- Glutathione metabolism: 4, 11
- Beta-alanine metabolism: 4, 7
- Nucleotide salvage pathway: 4, 4
- Ascorbate and aldarate metabolism: 4, 3
- Tetrahydrobiopterin metabolism: 3, 6
- ROS detoxification: 3, 13
- Benzoate degradation: 2, 2
- Aminobenzoate degradation: 2, 7
- Others: 2, 5
- tRNA Charging: 2, 2
- Lipopolysaccharide biosynthesis: 2, 2
- Biosynthesis of siderophore group nonribosomal peptides: 2, 5
- Nitrogen metabolism: 2, 2
- Naphthalene degradation: 2, 3
- Carbon fixation pathways in prokaryotes: 1, 6
- Methane metabolism: 1, 2
- Phosphonate and phosphinate metabolism: 1, 2
- Heparan sulfate degradation: 1, 2
- Miscellaneous: 1, 2
- Squalene and cholesterol synthesis: 1, 1
- Aminophosphonate metabolism: 1, 1
- Oxidative phosphorylation: 1, 2
- Lipoate metabolism: 1, 1